Pyrimidine metabolism - Escherichia coli BL21-Gold(DE3)pLysS AG
KEGG pathway ebd00240
Organism: Escherichia coli BL21-Gold(DE3)pLysS AG (Prokaryotes > Bacteria > Enterobacteria > Escherichia)
The steps and any description are KEGG's general ones. This genome's genes are matched to them by orthology.
Class: Metabolism > Nucleotide metabolism

## De novo pyrimidine biosynthesis, glutamine (+ PRPP) => UMP (module M00051, complete in this genome)
1) L-Glutamine => Carbamoyl phosphate. 2 ATP + L-Glutamine + HCO3- + H2O <=> 2 ADP + Orthophosphate + L-Glutamate + Carbamoyl phosphate (R00575, EC 6.3.5.5). Catalysed by carbamoyl-phosphate synthase large subunit: ECBD_3582; carbamoyl-phosphate synthase small subunit: ECBD_3583.
2) Carbamoyl phosphate => N-Carbamoyl-L-aspartate. Carbamoyl phosphate + L-Aspartate <=> Orthophosphate + N-Carbamoyl-L-aspartate (R01397, EC 2.1.3.2). Catalysed by aspartate carbamoyltransferase catalytic subunit: ECBD_3788; aspartate carbamoyltransferase regulatory subunit: ECBD_3789.
3) N-Carbamoyl-L-aspartate <=> (S)-Dihydroorotate. (S)-Dihydroorotate + H2O <=> N-Carbamoyl-L-aspartate (R01993, EC 3.5.2.3). Catalysed by dihydroorotase: ECBD_2538.
4) (S)-Dihydroorotate <=> Orotate. (S)-Dihydroorotate + Quinone <=> Orotate + Hydroquinone (R01868, EC 1.3.5.2). Catalysed by dihydroorotate dehydrogenase: ECBD_2650.
5) Orotate + 5-Phospho-alpha-D-ribose 1-diphosphate <=> Orotidine 5'-phosphate. Orotidine 5'-phosphate + Diphosphate <=> Orotate + 5-Phospho-alpha-D-ribose 1-diphosphate (R01870, EC 2.4.2.10). Catalysed by orotate phosphoribosyltransferase: ECBD_0084.
6) Orotidine 5'-phosphate => UMP. Orotidine 5'-phosphate <=> UMP + CO2 (R00965, EC 4.1.1.23). Catalysed by orotidine-5'-phosphate decarboxylase: ECBD_2338.

## Pyrimidine deoxyribonucleotide biosynthesis, UDP => dTTP (module M00938, complete in this genome)
1) UDP => dUDP. dUDP + Thioredoxin disulfide + H2O <=> Thioredoxin + UDP (R02018, EC 1.17.4.1). Catalysed by ribonucleoside-diphosphate reductase alpha chain: ECBD_1044, ECBD_1426; ribonucleoside-diphosphate reductase beta chain: ECBD_1043, ECBD_1425.
2) dUDP <=> dUTP. ATP + dUDP <=> ADP + dUTP (R02331, EC 2.7.4.6). Catalysed by nucleoside-diphosphate kinase: ECBD_1168.
3) dUTP => dUMP. dUTP + H2O <=> dUMP + Diphosphate (R02100, EC 3.6.1.23). Catalysed by dUTP diphosphatase: ECBD_0086.
4) dUMP => dTMP. dUMP + 5,10-Methylenetetrahydrofolate <=> Dihydrofolate + dTMP (R02101, EC 2.1.1.45). Catalysed by thymidylate synthase: ECBD_0898.
5) dTMP => dTDP. ATP + dTMP <=> ADP + dTDP (R02094, EC 2.7.4.9). Catalysed by dTMP kinase: ECBD_2503.
6) dTDP <=> dTTP. ATP + dTDP <=> ADP + dTTP (R02093, EC 2.7.4.6). Catalysed by nucleoside-diphosphate kinase: ECBD_1168.

## Pyrimidine ribonucleotide biosynthesis, UMP => UDP/UTP,CDP/CTP (module M00052, complete in this genome)
1) UMP <=> UDP. ATP + UMP <=> ADP + UDP (R00158, EC 2.7.4.22). Catalysed by uridylate kinase: ECBD_3448.
2) UDP <=> UTP. ATP + UDP <=> ADP + UTP (R00156, EC 2.7.4.6). Catalysed by nucleoside-diphosphate kinase: ECBD_1168.
3) UTP => CTP. ATP + UTP + Ammonia <=> ADP + Orthophosphate + CTP (R00571, EC 6.3.4.2). Catalysed by CTP synthase: ECBD_0949. Alternatively: ATP + UTP + L-Glutamine + H2O <=> ADP + Orthophosphate + CTP + L-Glutamate (R00573, EC 6.3.4.2). Catalysed by CTP synthase: ECBD_0949.
4) CTP <=> CDP. ATP + CDP <=> ADP + CTP (R00570, EC 2.7.4.6). Catalysed by nucleoside-diphosphate kinase: ECBD_1168.

## Pyrimidine degradation, uracil => 3-hydroxypropanoate (module M00939, complete in this genome)
1) Uracil => (Z)-3-Ureidoacrylate peracid. Uracil + Reduced FMN + Oxygen <=> (Z)-3-Ureidoacrylate peracid + FMN (R09936, EC 1.14.99.46). Catalysed by pyrimidine oxygenase: ECBD_2582; flavin reductase: ECBD_2587.
2) (Z)-3-Ureidoacrylate peracid => (Z)-3-Peroxyaminoacrylate. (Z)-3-Ureidoacrylate peracid + H2O <=> (Z)-3-Peroxyaminoacrylate + Carbamate (R09947, EC 3.5.1.110). Catalysed by ureidoacrylate peracid hydrolase: ECBD_2583.
3) (Z)-3-Peroxyaminoacrylate <=> Aminoacrylate (R09982). Catalysed by aminoacrylate peracid reductase: ECBD_2584.
4) Aminoacrylate => 3-Oxopropanoate. Aminoacrylate + H2O <=> 3-Oxopropanoate + Ammonia (R09983, EC 3.5.1.-). Catalysed by aminoacrylate hydrolase: ECBD_2585.
5) 3-Oxopropanoate => 3-Hydroxypropanoate. 3-Hydroxypropanoate + NADP+ <=> 3-Oxopropanoate + NADPH + H+ (R09289, EC 1.1.1.-). Catalysed by 3-hydroxypropanoate dehydrogenase: ECBD_2586; 3-hydroxy acid dehydrogenase / malonic semialdehyde reductase: ECBD_2100.

## Deoxyribonucleotide biosynthesis, ADP/GDP/CDP/UDP => dATP/dGTP/dCTP/dUTP (module M00053, complete in this genome)
1) ADP => dADP. dADP + Thioredoxin disulfide + H2O <=> Thioredoxin + ADP (R02017, EC 1.17.4.1). Catalysed by ribonucleoside-diphosphate reductase alpha chain: ECBD_1044, ECBD_1426; ribonucleoside-diphosphate reductase beta chain: ECBD_1043, ECBD_1425.
2) dADP => dATP. ATP + dADP <=> ADP + dATP (R01137, EC 2.7.4.6). Catalysed by nucleoside-diphosphate kinase: ECBD_1168.
3) New starting compound: GDP => dGDP. dGDP + Thioredoxin disulfide + H2O <=> GDP + Thioredoxin (R02019, EC 1.17.4.1). Catalysed by ribonucleoside-diphosphate reductase alpha chain: ECBD_1044, ECBD_1426; ribonucleoside-diphosphate reductase beta chain: ECBD_1043, ECBD_1425.
4) dGDP => dGTP. ATP + dGDP <=> ADP + dGTP (R01857, EC 2.7.4.6). Catalysed by nucleoside-diphosphate kinase: ECBD_1168.
5) New starting compound: CDP => dCDP. dCDP + Thioredoxin disulfide + H2O <=> Thioredoxin + CDP (R02024, EC 1.17.4.1). Catalysed by ribonucleoside-diphosphate reductase alpha chain: ECBD_1044, ECBD_1426; ribonucleoside-diphosphate reductase beta chain: ECBD_1043, ECBD_1425.
6) dCDP <=> dCTP. ATP + dCDP <=> ADP + dCTP (R02326, EC 2.7.4.6). Catalysed by nucleoside-diphosphate kinase: ECBD_1168.
7) New starting compound: UDP => dUDP. Reaction R02018 (ECBD_1044, ECBD_1426, ECBD_1043, ECBD_1425), as in step 1 of module M00938.
8) dUDP <=> dUTP. Reaction R02331 (ECBD_1168), as in step 2 of module M00938.

## Pyrimidine degradation, uracil => beta-alanine, thymine => 3-aminoisobutanoate (module M00046, partly present)
1) Uracil <=> 5,6-Dihydrouracil. 5,6-Dihydrouracil + NAD+ <=> Uracil + NADH + H+ (R00977, EC 1.3.1.1). Catalysed by dihydropyrimidine dehydrogenase (NAD+) subunit PreT: ECBD_1512; dihydropyrimidine dehydrogenase (NAD+) subunit PreA: ECBD_1511.
2) 5,6-Dihydrouracil <=> 3-Ureidopropionate. 5,6-Dihydrouracil + H2O <=> 3-Ureidopropionate (R02269, EC 3.5.2.2). Catalysed by dihydropyrimidinase: ECBD_0864.
3) 3-Ureidopropionate => beta-Alanine. Reaction R00905. No gene is listed for this step.
4) New starting compound: Thymine <=> (R)-5,6-Dihydrothymine. (R)-5,6-Dihydrothymine + NAD+ <=> Thymine + NADH + H+ (R11026, EC 1.3.1.1). Catalysed by dihydropyrimidine dehydrogenase (NAD+) subunit PreT: ECBD_1512; dihydropyrimidine dehydrogenase (NAD+) subunit PreA: ECBD_1511.
5) (R)-5,6-Dihydrothymine <=> (R)-3-Ureidoisobutyrate. (R)-5,6-Dihydrothymine + H2O <=> (R)-3-Ureidoisobutyrate (R03055, EC 3.5.2.2). Catalysed by dihydropyrimidinase: ECBD_0864.
6) (R)-3-Ureidoisobutyrate => (R)-3-Amino-2-methylpropanoate. Reaction R04666. No gene is listed for this step.

## Further reactions
- Uracil => UMP. UMP + Diphosphate <=> Uracil + 5-Phospho-alpha-D-ribose 1-diphosphate (R00966, EC 2.4.2.9). Catalysed by uracil phosphoribosyltransferase: ECBD_1190.
- UMP => Uridine. UMP + H2O <=> Uridine + Orthophosphate (R00963, EC 3.1.3.5, 3.1.3.-). Catalysed by 5'-nucleotidase: ECBD_2987; 5'/3'-nucleotidase: ECBD_0980; pyrimidine 5'-nucleotidase: ECBD_3647; 5'-nucleotidase / UDP-sugar diphosphatase: ECBD_3176.
- Uridine => UMP. ATP + Uridine <=> ADP + UMP (R00964, EC 2.7.1.48). Catalysed by uridine kinase: ECBD_1589.
- Uracil <=> Pseudouridine 5'-phosphate. Uracil + D-Ribose 5-phosphate <=> Pseudouridine 5'-phosphate + H2O (R01055, EC 4.2.1.70). Catalysed by pseudouridylate synthase: ECBD_1493.
- UMP => Uracil. UMP + H2O <=> Uracil + D-Ribose 5-phosphate (R12955, EC 3.2.2.10). Catalysed by pyrimidine/purine-5'-nucleotide nucleosidase: ECBD_0934.
- Uridine => UMP. UTP + Uridine <=> UDP + UMP (R00967). Catalysed by uridine kinase: ECBD_1589.
- Uridine => UMP. GTP + Uridine <=> GDP + UMP (R00968, EC 2.7.1.48). Catalysed by uridine kinase: ECBD_1589.
- Uridine => UMP. ITP + Uridine <=> IDP + UMP (R00970). Catalysed by uridine kinase: ECBD_1589.
- Uridine => Uracil. Uridine + H2O <=> Uracil + D-Ribose (R01080, EC 3.2.2.8). Catalysed by pyrimidine-specific ribonucleoside hydrolase: ECBD_3002; ribosylpyrimidine nucleosidase: ECBD_1496; non-specific riboncleoside hydrolase: ECBD_3586.
- Uridine <=> Uracil. Uridine + Orthophosphate <=> Uracil + alpha-D-Ribose 1-phosphate (R01876, EC 2.4.2.2, 2.4.2.3). Catalysed by uridine phosphorylase: ECBD_4198; purine/pyrimidine-nucleoside phosphorylase: ECBD_3273.
- Uridine => UMP. dGTP + Uridine <=> dGDP + UMP (R01880). Catalysed by uridine kinase: ECBD_1589.
- Uridine => UMP. dTTP + Uridine <=> dTDP + UMP (R02097). Catalysed by uridine kinase: ECBD_1589.
- Uridine => UMP. dCTP + Uridine <=> dCDP + UMP (R02327). Catalysed by uridine kinase: ECBD_1589.
- Uridine => UMP. dUTP + Uridine <=> dUDP + UMP (R02332). Catalysed by uridine kinase: ECBD_1589.
- dUMP => dUDP. ATP + dUMP <=> ADP + dUDP (R02098, EC 2.7.4.9). Catalysed by dTMP kinase: ECBD_2503.
- dUMP => Deoxyuridine. dUMP + H2O <=> Deoxyuridine + Orthophosphate (R02102, EC 3.1.3.5, 3.1.3.89, 3.1.3.-). Catalysed by 5'-nucleotidase: ECBD_2987; 5'/3'-nucleotidase: ECBD_0980; 5'-deoxynucleotidase: ECBD_1368; pyrimidine 5'-nucleotidase: ECBD_3647; 5'-nucleotidase / UDP-sugar diphosphatase: ECBD_3176.
- Deoxyuridine => dUMP. ATP + Deoxyuridine <=> ADP + dUMP (R02099, EC 2.7.1.21). Catalysed by thymidine kinase: ECBD_2384.
- Deoxyuridine <=> Uracil. Deoxyuridine + Orthophosphate <=> Uracil + 2-Deoxy-D-ribose 1-phosphate (R02484, EC 2.4.2.3, 2.4.2.4). Catalysed by uridine phosphorylase: ECBD_4198; thymidine phosphorylase: ECBD_3638.
- dTMP => Thymidine. dTMP + H2O <=> Thymidine + Orthophosphate (R01569, EC 3.1.3.5, 3.1.3.89, 3.1.3.-). Catalysed by 5'-nucleotidase: ECBD_2987; 5'/3'-nucleotidase: ECBD_0980; 5'-deoxynucleotidase: ECBD_1368; pyrimidine 5'-nucleotidase: ECBD_3647; 5'-nucleotidase / UDP-sugar diphosphatase: ECBD_3176.
- Thymidine => dTMP. ATP + Thymidine <=> ADP + dTMP (R01567, EC 2.7.1.21). Catalysed by thymidine kinase: ECBD_2384.
- dTMP => Thymine. dTMP + H2O <=> Thymine + 2-Deoxy-D-ribose 1-phosphate (R12956, EC 3.2.2.10). Catalysed by pyrimidine/purine-5'-nucleotide nucleosidase: ECBD_0934.
- Thymidine <=> Thymine + 2-Deoxy-D-ribose 1-phosphate. Thymidine + Orthophosphate <=> Thymine + 2-Deoxy-D-ribose 1-phosphate (R01570, EC 2.4.2.2, 2.4.2.4). Catalysed by thymidine phosphorylase: ECBD_3638; purine/pyrimidine-nucleoside phosphorylase: ECBD_3273.
- dTTP => dTMP. dTTP + H2O <=> dTMP + Diphosphate (R11323, EC 3.6.1.9, 3.6.1.-). Catalysed by nucleoside triphosphate diphosphatase: ECBD_0948; nucleoside triphosphate pyrophosphatase: ECBD_0499.
- Ureidoacrylate => Aminoacrylate + Carbamate. Ureidoacrylate + H2O <=> Aminoacrylate + Carbamate (R09980, EC 3.5.1.110). Catalysed by ureidoacrylate peracid hydrolase: ECBD_2583.
- UTP => UMP. UTP + H2O <=> UMP + Diphosphate (R00662, EC 3.6.1.9, 3.6.1.-). Catalysed by nucleoside triphosphate diphosphatase: ECBD_0948; nucleoside triphosphate pyrophosphatase: ECBD_0499; UTP pyrophosphatase: ECBD_0657.
- UTP => dUTP. UTP + Formate <=> dUTP + CO2 + H2O (R11635, EC 1.1.98.6). Catalysed by ribonucleoside-triphosphate reductase (formate): ECBD_3796.
- CTP => CMP. CTP + H2O <=> CMP + Diphosphate (R00515, EC 3.6.1.65, 3.6.1.9, 3.6.1.-). Catalysed by nucleoside triphosphate diphosphatase: ECBD_0948; nucleoside triphosphate pyrophosphatase: ECBD_0499; (d)CTP diphosphatase: ECBD_1885.
- CMP => Cytosine. CMP + H2O <=> Cytosine + D-Ribose 5-phosphate (R00510, EC 3.2.2.10). Catalysed by pyrimidine/purine-5'-nucleotide nucleosidase: ECBD_0934.
- Cytosine => Uracil. Cytosine + H2O <=> Uracil + Ammonia (R00974, EC 3.5.4.1). Catalysed by cytosine/creatinine deaminase: ECBD_3320.
- Cytosine <=> Cytidine. Cytidine + Orthophosphate <=> Cytosine + alpha-D-Ribose 1-phosphate (R02296, EC 2.4.2.2). Catalysed by purine/pyrimidine-nucleoside phosphorylase: ECBD_3273.
- Cytidine => CMP. ATP + Cytidine <=> ADP + CMP (R00513, EC 2.7.1.48). Catalysed by uridine kinase: ECBD_1589.
- CMP => Cytidine. CMP + H2O <=> Cytidine + Orthophosphate (R00511, EC 3.1.3.5, 3.1.3.-). Catalysed by 5'-nucleotidase: ECBD_2987; 5'/3'-nucleotidase: ECBD_0980; pyrimidine 5'-nucleotidase: ECBD_3647; 5'-nucleotidase / UDP-sugar diphosphatase: ECBD_3176.
- Cytidine => CMP. UTP + Cytidine <=> UDP + CMP (R00516). Catalysed by uridine kinase: ECBD_1589.
- CMP <=> CDP. ATP + CMP <=> ADP + CDP (R00512, EC 2.7.4.25). Catalysed by CMP/dCMP kinase: ECBD_2685.
- dCTP => dCMP. dCTP + H2O <=> dCMP + Diphosphate (R01668, EC 3.6.1.65). Catalysed by (d)CTP diphosphatase: ECBD_1885.
- dCMP => Deoxycytidine. dCMP + H2O <=> Deoxycytidine + Orthophosphate (R01664, EC 3.1.3.5, 3.1.3.89, 3.1.3.-). Catalysed by 5'-nucleotidase: ECBD_2987; 5'/3'-nucleotidase: ECBD_0980; 5'-deoxynucleotidase: ECBD_1368; pyrimidine 5'-nucleotidase: ECBD_3647; 5'-nucleotidase / UDP-sugar diphosphatase: ECBD_3176.
- dCMP <=> dCDP. ATP + dCMP <=> ADP + dCDP (R01665, EC 2.7.4.25). Catalysed by CMP/dCMP kinase: ECBD_2685.
- 2'-Deoxy-5-hydroxymethylcytidine-5'-diphosphate => 2'-Deoxy-5-hydroxymethylcytidine-5'-triphosphate. 2'-Deoxy-5-hydroxymethylcytidine-5'-diphosphate + ATP <=> 2'-Deoxy-5-hydroxymethylcytidine-5'-triphosphate + ADP (R00139, EC 2.7.4.6). Catalysed by nucleoside-diphosphate kinase: ECBD_1168.
- Deoxycytidine => Deoxyuridine. Deoxycytidine + H2O <=> Deoxyuridine + Ammonia (R02485, EC 3.5.4.5). Catalysed by cytidine deaminase: ECBD_1515.
- dCTP => dUTP. dCTP + H2O <=> dUTP + Ammonia (R02325, EC 3.5.4.13). Catalysed by dCTP deaminase: ECBD_1590.
- Cytidine => CMP. GTP + Cytidine <=> GDP + CMP (R00517, EC 2.7.1.48). Catalysed by uridine kinase: ECBD_1589.
- Cytidine => CMP. dATP + Cytidine <=> dADP + CMP (R01548). Catalysed by uridine kinase: ECBD_1589.
- Cytidine => Uridine. Cytidine + H2O <=> Uridine + Ammonia (R01878, EC 3.5.4.5). Catalysed by cytidine deaminase: ECBD_1515.
- Cytidine => CMP. dGTP + Cytidine <=> dGDP + CMP (R02091). Catalysed by uridine kinase: ECBD_1589.
- Cytidine => Cytosine. Cytidine + H2O <=> Cytosine + D-Ribose (R02137, EC 3.2.2.8). Catalysed by pyrimidine-specific ribonucleoside hydrolase: ECBD_3002; ribosylpyrimidine nucleosidase: ECBD_1496; non-specific riboncleoside hydrolase: ECBD_3586.
- Cytidine => CMP. dCTP + Cytidine <=> dCDP + CMP (R02371). Catalysed by uridine kinase: ECBD_1589.
- Cytidine => CMP. dUTP + Cytidine <=> dUDP + CMP (R02372). Catalysed by uridine kinase: ECBD_1589.
- CTP => dCTP. CTP + Formate <=> dCTP + CO2 + H2O (R11636, EC 1.1.98.6). Catalysed by ribonucleoside-triphosphate reductase (formate): ECBD_3796.
- 5-Methylcytosine => Thymine. 5-Methylcytosine + H2O <=> Thymine + Ammonia (R01411, EC 3.5.4.1). Catalysed by cytosine/creatinine deaminase: ECBD_3320.
- Pseudouridine => Pseudouridine 5'-phosphate. ATP + Pseudouridine <=> ADP + Pseudouridine 5'-phosphate (R03315, EC 2.7.1.83). Catalysed by pseudouridine kinase: ECBD_1492.
- 2',3'-Cyclic UMP => 3'-UMP. 2',3'-Cyclic UMP + H2O <=> 3'-UMP (R03538, EC 3.1.4.16). Catalysed by 2',3'-cyclic-nucleotide 2'-phosphodiesterase / 3'-nucleotidase: ECBD_3816.
- 3'-UMP => Uridine. 3'-UMP + H2O <=> Uridine + Orthophosphate (R01877, EC 3.1.3.6). Catalysed by 2',3'-cyclic-nucleotide 2'-phosphodiesterase / 3'-nucleotidase: ECBD_3816; 5'/3'-nucleotidase: ECBD_0980.
- 2',3'-Cyclic CMP => 3'-CMP. 2',3'-Cyclic CMP + H2O <=> 3'-CMP (R03929, EC 3.1.4.16). Catalysed by 2',3'-cyclic-nucleotide 2'-phosphodiesterase / 3'-nucleotidase: ECBD_3816.
- 3'-CMP => Cytidine. 3'-CMP + H2O <=> Cytidine + Orthophosphate (R02370, EC 3.1.3.6). Catalysed by 2',3'-cyclic-nucleotide 2'-phosphodiesterase / 3'-nucleotidase: ECBD_3816; 5'/3'-nucleotidase: ECBD_0980.

## Modules complete in this genome
- De novo pyrimidine biosynthesis, glutamine (+ PRPP) => UMP (M00051)
- Pyrimidine ribonucleotide biosynthesis, UMP => UDP/UTP,CDP/CTP (M00052)
- Deoxyribonucleotide biosynthesis, ADP/GDP/CDP/UDP => dATP/dGTP/dCTP/dUTP (M00053)
- Pyrimidine deoxyribonucleotide biosynthesis, UDP => dTTP (M00938)
- Pyrimidine degradation, uracil => 3-hydroxypropanoate (M00939)
